Lysine biosynthesis in Acinetobacter baumannii strain 470.775
Subsystem of iCN718 strain model 470.775, a genome-scale metabolic model of Acinetobacter baumannii strain 470.775. It holds 11 reactions and 14 genes.

reaction | equation | compartment | EC | gene rule | PMID
SDPTA: Succinyldiaminopimelate transaminase | 2-Oxoglutarate + N-Succinyl-LL-2,6-diaminoheptanedioate ⇌ L-Glutamate + N-Succinyl-2-L-amino-6-oxoheptanedioate | cytosol | 2.6.1.17 | ABAYE2181 | -
SDPDS: Succinyl-diaminopimelate desuccinylase | H2O + N-Succinyl-LL-2,6-diaminoheptanedioate → LL-2,6-Diaminoheptanedioate + Succinate | cytosol | 3.5.1.18 | ABAYE0676 | -
DAPE: Diaminopimelate epimerase | LL-2,6-Diaminoheptanedioate ⇌ Meso-2,6-Diaminoheptanedioate | cytosol | 5.1.1.7 | ABAYE0861 | -
DAPDC: Diaminopimelate decarboxylase | Meso-2,6-Diaminoheptanedioate + H+ → CO2 + L-Lysine | cytosol | 4.1.1.20 | ABAYE0860 | -
LYSTRS: Lysyl-tRNA synthetase | ATP C10H12N5O13P3 + L-Lysine + TRNA(Lys) → AMP C10H12N5O7P + L-Lysine-tRNA (Lys) + Diphosphate | cytosol | 6.1.1.6 | ABAYE0854 or ABAYE2794 | -
DHDPS: Dihydrodipicolinate synthase | L-Aspartate 4-semialdehyde + Pyruvate → 2,3-Dihydrodipicolinate + 2 H2O + H+ | cytosol | - | ABAYE0058 or ABAYE2388 or ABAYE2878 or ABAYE3671 | -
DHDPRx_r: Dihydrodipicolinate reductase (NADH) reversible | 2,3-Dihydrodipicolinate + H+ + NADH → NAD+ + 2,3,4,5-Tetrahydrodipicolinate | cytosol | 1.3.1.26 | ABAYE0036 | -
THDPS: Tetrahydrodipicolinate succinylase | H2O + Succinyl-CoA + 2,3,4,5-Tetrahydrodipicolinate → CoA + N-Succinyl-2-L-amino-6-oxoheptanedioate | cytosol | 2.3.1.117 | ABAYE0923 | -
DHDPRy: Dihydrodipicolinate reductase (NADPH) | 2,3-Dihydrodipicolinate + H+ + NADPH → NADP+ + 2,3,4,5-Tetrahydrodipicolinate | cytosol | 1.3.1.26 | ABAYE0036 | -
HSDxi: Homoserine dehydrogenase  NADH   irreversible | L-Aspartate 4-semialdehyde + H+ + NADH ⇌ L-Homoserine + NAD+ | cytosol | 1.1.1.3 | ABAYE1937 or ABAYE3530 | -
HSDy: Homoserine dehydrogenase (NADPH) | L-Homoserine + NADP+ ⇌ L-Aspartate 4-semialdehyde + H+ + NADPH | cytosol | 1.1.1.3 | ABAYE1937 or ABAYE3530 | -

Genes: ABAYE0058, ABAYE2388, ABAYE2878, ABAYE3671, ABAYE0036, ABAYE0923, ABAYE2181, ABAYE0676, ABAYE0861, ABAYE0860, ABAYE0854, ABAYE2794, ABAYE1937, ABAYE3530